Path2Models BMID000000140483: Vitamin B6 metabolism
Organism: Yersinia pseudotuberculosis serotype IB (strain PB1/+)
18 reactions and 15 genes.
The model assigns no subsystems; reactions are grouped by the KEGG pathway of their KEGG reaction, so a group may be only a fragment of its pathway. Arrows are two-way because the pipeline did not curate directions.

1. Pyridoxamine-5'-phosphate:oxygen oxidoreductase (deaminating) (MNXR4532_i), EC 1.4.3.5
   H2O + pyridoxamine 5'-phosphate(1-) + dioxygen <-> NH4(+) + pyridoxal 5'-phosphate + hydrogen peroxide  (intracellular)
   Genes: YPTS_2361 or MetaCyc_GHIH_2485_MONOMER

2. Pyridoxamine:oxygen oxidoreductase (deaminating) (MNXR14875_i), EC 1.4.3.5
   H2O + dioxygen + pyridoxaminium(1+) <-> NH4(+) + hydrogen peroxide + pyridoxal  (intracellular)
   Genes: YPTS_2361

3. ATP:pyridoxal 5'-phosphotransferase (MNXR4538_i), EC 2.7.1.35
   H(+) + pyridoxal 5'-phosphate + ADP <-> ATP + pyridoxal  (intracellular)
   Genes: YPTS_2359

4. Pyridoxine:oxygen oxidoreductase (deaminating) (MNXR4540_i), EC 1.1.3.12, 1.4.3.5
   dioxygen + pyridoxine <-> hydrogen peroxide + pyridoxal  (intracellular)
   Genes: YPTS_2361

5. Pyridoxine:NADP+ 4-oxidoreductase (MNXR6914_i), EC 1.1.1.65
   H(+) + pyridoxal + NADPH <-> pyridoxine + NADP(+)  (intracellular)
   Genes: YPTS_2361

6. ATP:pyridoxine 5'-phosphotransferase (MNXR4539_i), EC 2.7.1.-, 2.7.1.35
   H(+) + pyridoxine 5'-phosphate(2-) + ADP <-> ATP + pyridoxine  (intracellular)
   Genes: YPTS_2359

7. pyridoxine-5'-phosphate phosphohydrolase (MNXR4141_i), EC 3.1.3.74
   H2O + pyridoxine 5'-phosphate(2-) <-> pyridoxine + phosphate  (intracellular)
   Genes: YPTS_2359

8. pyridoxal-5'-phosphate phosphohydrolase (MNXR4543_i), EC 3.1.3.74
   pyridoxal + phosphate <-> pyridoxal 5'-phosphate + H2O  (intracellular)
   Genes: YPTS_2359

9. Pyridoxine 5-phosphate:oxygen oxidoreductase (MNXR4138_i), EC 1.4.3.5
   dioxygen + pyridoxine 5'-phosphate(2-) <-> pyridoxal 5'-phosphate + hydrogen peroxide  (intracellular)
   Genes: YPTS_2361 or MetaCyc_GHIH_2485_MONOMER

10. ATP:pyridoxal 5'-phosphotransferase (MNXR4534_i), EC 2.7.1.35
   H(+) + pyridoxamine 5'-phosphate(1-) + ADP <-> ATP + pyridoxaminium(1+)  (intracellular)
   Genes: YPTS_2359 or MetaCyc_GHIH_2483_MONOMER

11. pyridoxamine-5'-phosphate phosphohydrolase (MNXR3064_i), EC 3.1.3.74
   H2O + pyridoxamine 5'-phosphate(1-) <-> pyridoxaminium(1+) + phosphate  (intracellular)
   Genes: YPTS_2359

12. pyridoxine 5'-phosphate synthase (MNXR8716_i), EC 2.6.99.2
   H(+) + 2 H2O + pyridoxine 5'-phosphate(2-) + phosphate <-> 3-ammonio-2-oxopropyl phosphate(1-) + 1-deoxy-D-xylulose 5-phosphate(2-)  (intracellular)
   Genes: YPTS_2998 or MetaCyc_GHIH_3130_MONOMER

13. R07406 (MNXR60406_i), EC 1.1.1.262
   2 H(+) + (2S)-2-amino-3-oxo-4-(phosphonatooxy)butanoate <-> 3-ammonio-2-oxopropyl phosphate(1-) + CO(2)  (intracellular)

14. O-Phospho-4-hydroxy-L-threonine phospho-lyase (adding water) (MNXR239_i), EC 4.2.3.1
   H2O + 4-(phosphonooxy)-L-threonine <-> 4-hydroxy-L-threonine + phosphate  (intracellular)
   Genes: YPTS_0628

15. NAD-dependent threonine 4-phosphate dehydrogenase (MNXR56517_i), EC 1.1.1.262
   2 H(+) + NADH(2-) + (2S)-2-amino-3-oxo-4-(phosphonatooxy)butanoate <-> 4-(phosphonooxy)-L-threonine + NAD(+)  (intracellular)
   Genes: YPTS_0657 or MetaCyc_GHIH_761_MONOMER

16. 4-phospho-D-erythronate:NAD+ 2-oxidoreductase (MNXR4160_i), EC 1.1.1.290
   H(+) + NADH(2-) + (R)-3-hydroxy-2-oxo-4-(phosphonatoooxy)butanoate <-> 4-O-phosphonato-D-erythronate(3-) + NAD(+)  (intracellular)
   Genes: YPTS_2715 or MetaCyc_GHIH_2842_MONOMER

17. D-erythrose 4-phosphate:NAD+ oxidoreductase (MNXR1822_i), EC 1.2.1.72
   H2O + D-erythrose 4-phosphate(2-) + NAD(+) <-> 2 H(+) + NADH(2-) + 4-O-phosphonato-D-erythronate(3-)  (intracellular)
   Genes: YPTS_3329 or MetaCyc_GHIH_3468_MONOMER

18. O-Phospho-4-hydroxy-L-threonine:2-oxoglutarate aminotransferase (MNXR32039_i), EC 2.6.1.52
   2-oxoglutarate + 4-(phosphonooxy)-L-threonine <-> (R)-3-hydroxy-2-oxo-4-(phosphonatoooxy)butanoate + L-glutamate  (intracellular)
   Genes: YPTS_1515 or MetaCyc_GHIH_1634_MONOMER